YL27 (AGStecher/OMM12-Resource): L-cysteine biosynthesis IX (Trichomonas vaginalis)
Organism: an organism or community that the file does not name
3 reactions and 2 genes.

- O-Acetyl-L-serine + H2S -> Acetate + L-Cysteine in the cytosol. O3-acetyl-L-serine:hydrogen-sulfide 2-amino-2-carboxyethyltransferase (EC 2.5.1.47), encoded by QQR10102_1.
- 2-Oxoglutarate + phosphoserine <-> L-Glutamate + 3-Phosphonooxypyruvate in the cytosol. 3-Phosphoserine:2-oxoglutarate aminotransferase (EC 2.6.1.52), encoded by QQR09069_1.
- 2-Oxoglutarate + 4-(Phosphonooxy)-threonine <-> L-Glutamate + 2-Oxo-3-hydroxy-4-phosphobutanoate in the cytosol. O-Phospho-4-hydroxy-L-threonine:2-oxoglutarate aminotransferase (EC 2.6.1.52), encoded by QQR09069_1.

Genes: QQR10102_1, QQR09069_1